Transport in Rhodotorula toruloides NP11 (part 5 of 8)
Subsystem of Rhodosporidium toruloides-GEM_v1.3.0 (ranaabarghout/kinGEMs), a genome-scale metabolic model of Rhodotorula toruloides NP11. It holds 1569 reactions and 129 genes.
The model file names no subsystems; reactions are grouped by the subsystem or pathway that their identifiers have in BiGG, VMH, KEGG or MetaCyc, so a group may be only a fragment of its pathway.

858. indole-3-acetaldehyde transport (r_1844)
   indol-3-ylacetaldehyde [cytoplasm] -> indol-3-ylacetaldehyde [mitochondrion]
   Note: Modeling reaction required for intercellular transport, gene unknown

859. r_1844_reverse
   indol-3-ylacetaldehyde [mitochondrion] -> indol-3-ylacetaldehyde [cytoplasm]

860. indole-3-acetaldehyde transport (r_1845)
   indol-3-ylacetaldehyde [cytoplasm] -> indol-3-ylacetaldehyde [extracellular]
   Note: Modeling reaction required for intercellular transport, gene unknown

861. r_1845_reverse
   indol-3-ylacetaldehyde [extracellular] -> indol-3-ylacetaldehyde [cytoplasm]

862. indole-3-acetate transport (r_1846)
   indole-3-acetate [cytoplasm] -> indole-3-acetate [mitochondrion]
   Note: Modeling reaction required for intercellular transport, gene unknown

863. r_1846_reverse
   indole-3-acetate [mitochondrion] -> indole-3-acetate [cytoplasm]

864. inositol hexakisphosphate transport (r_1849)
   myo-inositol hexakisphosphate [cytoplasm] -> myo-inositol hexakisphosphate [nucleus]
   Note: Modeling reaction required for intercellular transport, gene unknown

865. r_1849_reverse
   myo-inositol hexakisphosphate [nucleus] -> myo-inositol hexakisphosphate [cytoplasm]

866. IPC transport (r_1852)
   inositol-P-ceramide B (C24) [Golgi] -> inositol-P-ceramide B (C24) [endoplasmic reticulum]
   Note: Modeling reaction required for intercellular transport, gene unknown

867. r_1852_reverse
   inositol-P-ceramide B (C24) [endoplasmic reticulum] -> inositol-P-ceramide B (C24) [Golgi]

868. IPC transport (r_1853)
   inositol-P-ceramide B' (C24) [Golgi] -> inositol-P-ceramide B' (C24) [endoplasmic reticulum]
   Note: Modeling reaction required for intercellular transport, gene unknown

869. r_1853_reverse
   inositol-P-ceramide B' (C24) [endoplasmic reticulum] -> inositol-P-ceramide B' (C24) [Golgi]

870. IPC transport (r_1854)
   inositol-P-ceramide C (C24) [Golgi] -> inositol-P-ceramide C (C24) [endoplasmic reticulum]
   Note: Modeling reaction required for intercellular transport, gene unknown

871. r_1854_reverse
   inositol-P-ceramide C (C24) [endoplasmic reticulum] -> inositol-P-ceramide C (C24) [Golgi]

872. IPC transport (r_1855)
   inositol-P-ceramide D (C24) [Golgi] -> inositol-P-ceramide D (C24) [endoplasmic reticulum]
   Note: Modeling reaction required for intercellular transport, gene unknown

873. r_1855_reverse
   inositol-P-ceramide D (C24) [endoplasmic reticulum] -> inositol-P-ceramide D (C24) [Golgi]

874. IPC transport (r_1857)
   inositol-P-ceramide B (C26) [Golgi] -> inositol-P-ceramide B (C26) [endoplasmic reticulum]
   Note: Modeling reaction required for intercellular transport, gene unknown

875. r_1857_reverse
   inositol-P-ceramide B (C26) [endoplasmic reticulum] -> inositol-P-ceramide B (C26) [Golgi]

876. IPC transport (r_1858)
   inositol-P-ceramide B' (C26) [Golgi] -> inositol-P-ceramide B' (C26) [endoplasmic reticulum]
   Note: Modeling reaction required for intercellular transport, gene unknown

877. r_1858_reverse
   inositol-P-ceramide B' (C26) [endoplasmic reticulum] -> inositol-P-ceramide B' (C26) [Golgi]

878. IPC transport (r_1859)
   inositol-P-ceramide C (C26) [Golgi] -> inositol-P-ceramide C (C26) [endoplasmic reticulum]
   Note: Modeling reaction required for intercellular transport, gene unknown

879. r_1859_reverse
   inositol-P-ceramide C (C26) [endoplasmic reticulum] -> inositol-P-ceramide C (C26) [Golgi]

880. IPC transport (r_1860)
   inositol-P-ceramide D (C26) [Golgi] -> inositol-P-ceramide D (C26) [endoplasmic reticulum]
   Note: Modeling reaction required for intercellular transport, gene unknown

881. r_1860_reverse
   inositol-P-ceramide D (C26) [endoplasmic reticulum] -> inositol-P-ceramide D (C26) [Golgi]

882. isoamyl alcohol transport (r_1863)
   isoamylol [cytoplasm] -> isoamylol [extracellular]
   Note: Modeling reaction required for intercellular transport, gene unknown

883. r_1863_reverse
   isoamylol [extracellular] -> isoamylol [cytoplasm]

884. isoamyl alcohol transport (r_1864)
   isoamylol [cytoplasm] -> isoamylol [mitochondrion]
   Note: Modeling reaction required for intercellular transport, gene unknown

885. r_1864_reverse
   isoamylol [mitochondrion] -> isoamylol [cytoplasm]

886. isobutyl alcohol transport (r_1868)
   isobutanol [cytoplasm] -> isobutanol [extracellular]
   Note: Modeling reaction required for intercellular transport, gene unknown

887. r_1868_reverse
   isobutanol [extracellular] -> isobutanol [cytoplasm]

888. isobutyl alcohol transport (r_1869)
   isobutanol [cytoplasm] -> isobutanol [mitochondrion]
   Note: Modeling reaction required for intercellular transport, gene unknown

889. r_1869_reverse
   isobutanol [mitochondrion] -> isobutanol [cytoplasm]

890. L-arabinitol transport (r_1876)
   L-arabinitol [extracellular] -> L-arabinitol [cytoplasm]
   Note: Modeling reaction required for intercellular transport, gene unknown

891. r_1876_reverse
   L-arabinitol [cytoplasm] -> L-arabinitol [extracellular]

892. L-arabinoase transport (r_1877)
   L-arabinose [extracellular] -> L-arabinose [cytoplasm]
   Note: Modeling reaction required for intercellular transport, gene unknown

893. r_1877_reverse
   L-arabinose [cytoplasm] -> L-arabinose [extracellular]

894. L-erythro-4-hydroxyglutamate transport (r_1884)
   erythro-4-hydroxy-L-glutamic acid [cytoplasm] -> erythro-4-hydroxy-L-glutamic acid [mitochondrion]
   Note: Modeling reaction required for intercellular transport, gene unknown

895. r_1884_reverse
   erythro-4-hydroxy-L-glutamic acid [mitochondrion] -> erythro-4-hydroxy-L-glutamic acid [cytoplasm]

896. L-erythro-4-hydroxyglutamate transport (r_1885)
   erythro-4-hydroxy-L-glutamic acid [cytoplasm] -> erythro-4-hydroxy-L-glutamic acid [peroxisome]
   Note: Modeling reaction required for intercellular transport, gene unknown

897. r_1885_reverse
   erythro-4-hydroxy-L-glutamic acid [peroxisome] -> erythro-4-hydroxy-L-glutamic acid [cytoplasm]

898. L-homoserine transport (r_1895)
   L-homoserine [extracellular] -> L-homoserine [cytoplasm]
   Note: Modeling reaction required for intercellular transport, gene unknown

899. r_1895_reverse
   L-homoserine [cytoplasm] -> L-homoserine [extracellular]

900. L-sorbitol transport (r_1908)
   L-glucitol [extracellular] -> L-glucitol [cytoplasm]
   Note: Modeling reaction required for intercellular transport, gene unknown

901. r_1908_reverse
   L-glucitol [cytoplasm] -> L-glucitol [extracellular]

902. L-sorbose transport (r_1910)
   L-sorbose [extracellular] -> L-sorbose [cytoplasm]
   Note: Modeling reaction required for intercellular transport, gene unknown

903. r_1910_reverse
   L-sorbose [cytoplasm] -> L-sorbose [extracellular]

904. M(IP)2C transport (r_1920)
   inositol phosphomannosylinositol phosphoceramide A (C24) [Golgi] -> inositol phosphomannosylinositol phosphoceramide A (C24) [endoplasmic reticulum]
   Note: Modeling reaction required for intercellular transport, gene unknown

905. r_1920_reverse
   inositol phosphomannosylinositol phosphoceramide A (C24) [endoplasmic reticulum] -> inositol phosphomannosylinositol phosphoceramide A (C24) [Golgi]

906. M(IP)2C transport (r_1921)
   inositol phosphomannosylinositol phosphoceramide B (C24) [Golgi] -> inositol phosphomannosylinositol phosphoceramide B (C24) [endoplasmic reticulum]
   Note: Modeling reaction required for intercellular transport, gene unknown

907. r_1921_reverse
   inositol phosphomannosylinositol phosphoceramide B (C24) [endoplasmic reticulum] -> inositol phosphomannosylinositol phosphoceramide B (C24) [Golgi]

908. M(IP)2C transport (r_1922)
   inositol phosphomannosylinositol phosphoceramide B' (C24) [Golgi] -> inositol phosphomannosylinositol phosphoceramide B' (C24) [endoplasmic reticulum]
   Note: Modeling reaction required for intercellular transport, gene unknown

909. r_1922_reverse
   inositol phosphomannosylinositol phosphoceramide B' (C24) [endoplasmic reticulum] -> inositol phosphomannosylinositol phosphoceramide B' (C24) [Golgi]

910. M(IP)2C transport (r_1923)
   inositol phosphomannosylinositol phosphoceramide C (C24) [Golgi] -> inositol phosphomannosylinositol phosphoceramide C (C24) [endoplasmic reticulum]
   Note: Modeling reaction required for intercellular transport, gene unknown

911. r_1923_reverse
   inositol phosphomannosylinositol phosphoceramide C (C24) [endoplasmic reticulum] -> inositol phosphomannosylinositol phosphoceramide C (C24) [Golgi]

912. M(IP)2C transport (r_1924)
   inositol phosphomannosylinositol phosphoceramide D (C24) [Golgi] -> inositol phosphomannosylinositol phosphoceramide D (C24) [endoplasmic reticulum]
   Note: Modeling reaction required for intercellular transport, gene unknown

913. r_1924_reverse
   inositol phosphomannosylinositol phosphoceramide D (C24) [endoplasmic reticulum] -> inositol phosphomannosylinositol phosphoceramide D (C24) [Golgi]

914. M(IP)2C transport (r_1925)
   inositol phosphomannosylinositol phosphoceramide A (C26) [Golgi] -> inositol phosphomannosylinositol phosphoceramide A (C26) [endoplasmic reticulum]
   Note: Modeling reaction required for intercellular transport, gene unknown

915. r_1925_reverse
   inositol phosphomannosylinositol phosphoceramide A (C26) [endoplasmic reticulum] -> inositol phosphomannosylinositol phosphoceramide A (C26) [Golgi]

916. M(IP)2C transport (r_1926)
   inositol phosphomannosylinositol phosphoceramide B (C26) [Golgi] -> inositol phosphomannosylinositol phosphoceramide B (C26) [endoplasmic reticulum]
   Note: Modeling reaction required for intercellular transport, gene unknown

917. r_1926_reverse
   inositol phosphomannosylinositol phosphoceramide B (C26) [endoplasmic reticulum] -> inositol phosphomannosylinositol phosphoceramide B (C26) [Golgi]

918. M(IP)2C transport (r_1927)
   inositol phosphomannosylinositol phosphoceramide B' (C26) [Golgi] -> inositol phosphomannosylinositol phosphoceramide B' (C26) [endoplasmic reticulum]
   Note: Modeling reaction required for intercellular transport, gene unknown

919. r_1927_reverse
   inositol phosphomannosylinositol phosphoceramide B' (C26) [endoplasmic reticulum] -> inositol phosphomannosylinositol phosphoceramide B' (C26) [Golgi]

920. M(IP)2C transport (r_1928)
   inositol phosphomannosylinositol phosphoceramide C (C26) [Golgi] -> inositol phosphomannosylinositol phosphoceramide C (C26) [endoplasmic reticulum]
   Note: Modeling reaction required for intercellular transport, gene unknown

921. r_1928_reverse
   inositol phosphomannosylinositol phosphoceramide C (C26) [endoplasmic reticulum] -> inositol phosphomannosylinositol phosphoceramide C (C26) [Golgi]

922. M(IP)2C transport (r_1929)
   inositol phosphomannosylinositol phosphoceramide D (C26) [Golgi] -> inositol phosphomannosylinositol phosphoceramide D (C26) [endoplasmic reticulum]
   Note: Modeling reaction required for intercellular transport, gene unknown

923. r_1929_reverse
   inositol phosphomannosylinositol phosphoceramide D (C26) [endoplasmic reticulum] -> inositol phosphomannosylinositol phosphoceramide D (C26) [Golgi]

924. mannan transport (r_1932)
   mannan [cytoplasm] -> mannan [endoplasmic reticulum]
   Note: Modeling reaction required for intercellular transport, gene unknown

925. r_1932_reverse
   mannan [endoplasmic reticulum] -> mannan [cytoplasm]

926. MIPC transport (r_1937)
   mannosylinositol phosphorylceramide A (C24) [Golgi] -> mannosylinositol phosphorylceramide A (C24) [endoplasmic reticulum]
   Note: Modeling reaction required for intercellular transport, gene unknown

927. r_1937_reverse
   mannosylinositol phosphorylceramide A (C24) [endoplasmic reticulum] -> mannosylinositol phosphorylceramide A (C24) [Golgi]

928. MIPC transport (r_1938)
   mannosylinositol phosphorylceramide B (C24) [Golgi] -> mannosylinositol phosphorylceramide B (C24) [endoplasmic reticulum]
   Note: Modeling reaction required for intercellular transport, gene unknown

929. r_1938_reverse
   mannosylinositol phosphorylceramide B (C24) [endoplasmic reticulum] -> mannosylinositol phosphorylceramide B (C24) [Golgi]

930. MIPC transport (r_1939)
   mannosylinositol phosphorylceramide B' (C24) [Golgi] -> mannosylinositol phosphorylceramide B' (C24) [endoplasmic reticulum]
   Note: Modeling reaction required for intercellular transport, gene unknown

931. r_1939_reverse
   mannosylinositol phosphorylceramide B' (C24) [endoplasmic reticulum] -> mannosylinositol phosphorylceramide B' (C24) [Golgi]

932. MIPC transport (r_1940)
   mannosylinositol phosphorylceramide C (C24) [Golgi] -> mannosylinositol phosphorylceramide C (C24) [endoplasmic reticulum]
   Note: Modeling reaction required for intercellular transport, gene unknown

933. r_1940_reverse
   mannosylinositol phosphorylceramide C (C24) [endoplasmic reticulum] -> mannosylinositol phosphorylceramide C (C24) [Golgi]

934. MIPC transport (r_1941)
   mannosylinositol phosphorylceramide D (C24) [Golgi] -> mannosylinositol phosphorylceramide D (C24) [endoplasmic reticulum]
   Note: Modeling reaction required for intercellular transport, gene unknown

935. r_1941_reverse
   mannosylinositol phosphorylceramide D (C24) [endoplasmic reticulum] -> mannosylinositol phosphorylceramide D (C24) [Golgi]

936. MIPC transport (r_1942)
   mannosylinositol phosphorylceramide A (C26) [Golgi] -> mannosylinositol phosphorylceramide A (C26) [endoplasmic reticulum]
   Note: Modeling reaction required for intercellular transport, gene unknown

937. r_1942_reverse
   mannosylinositol phosphorylceramide A (C26) [endoplasmic reticulum] -> mannosylinositol phosphorylceramide A (C26) [Golgi]

938. MIPC transport (r_1943)
   mannosylinositol phosphorylceramide B (C26) [Golgi] -> mannosylinositol phosphorylceramide B (C26) [endoplasmic reticulum]
   Note: Modeling reaction required for intercellular transport, gene unknown

939. r_1943_reverse
   mannosylinositol phosphorylceramide B (C26) [endoplasmic reticulum] -> mannosylinositol phosphorylceramide B (C26) [Golgi]

940. MIPC transport (r_1944)
   mannosylinositol phosphorylceramide B' (C26) [Golgi] -> mannosylinositol phosphorylceramide B' (C26) [endoplasmic reticulum]
   Note: Modeling reaction required for intercellular transport, gene unknown

941. r_1944_reverse
   mannosylinositol phosphorylceramide B' (C26) [endoplasmic reticulum] -> mannosylinositol phosphorylceramide B' (C26) [Golgi]

942. MIPC transport (r_1945)
   mannosylinositol phosphorylceramide C (C26) [Golgi] -> mannosylinositol phosphorylceramide C (C26) [endoplasmic reticulum]
   Note: Modeling reaction required for intercellular transport, gene unknown

943. r_1945_reverse
   mannosylinositol phosphorylceramide C (C26) [endoplasmic reticulum] -> mannosylinositol phosphorylceramide C (C26) [Golgi]

944. MIPC transport (r_1946)
   mannosylinositol phosphorylceramide D (C26) [Golgi] -> mannosylinositol phosphorylceramide D (C26) [endoplasmic reticulum]
   Note: Modeling reaction required for intercellular transport, gene unknown

945. r_1946_reverse
   mannosylinositol phosphorylceramide D (C26) [endoplasmic reticulum] -> mannosylinositol phosphorylceramide D (C26) [Golgi]

946. nicotinamide diffusion (r_1966)
   nicotinamide [cytoplasm] -> nicotinamide [nucleus]
   Note: Modeling reaction required for intercellular transport, gene unknown

947. r_1966_reverse
   nicotinamide [nucleus] -> nicotinamide [cytoplasm]

948. oxidized thioredoxin transport (r_1991)
   TRX1 disulphide [cytoplasm] -> TRX1 disulphide [peroxisome]
   Note: Modeling reaction required for intercellular transport, gene unknown

949. r_1991_reverse
   TRX1 disulphide [peroxisome] -> TRX1 disulphide [cytoplasm]

950. palmitoyl-CoA transport (r_1995)
   palmitoyl-CoA [cytoplasm] -> palmitoyl-CoA [endoplasmic reticulum]
   Note: Modeling reaction required for intercellular transport, gene unknown

951. r_1995_reverse
   palmitoyl-CoA [endoplasmic reticulum] -> palmitoyl-CoA [cytoplasm]

952. palmitoyl-CoA transport, cytoplasm-ER membrane (r_3517)
   palmitoyl-CoA [cytoplasm] -> palmitoyl-CoA [endoplasmic reticulum membrane]
   Note: Modeling reaction required for intercellular transport, gene unknown

953. r_3517_reverse
   palmitoyl-CoA [endoplasmic reticulum membrane] -> palmitoyl-CoA [cytoplasm]

954. palmitoyl-CoA transport, cytoplasm-lipid particle (r_3577)
   palmitoyl-CoA [cytoplasm] -> palmitoyl-CoA [lipid particle]
   Note: Modeling reaction required for intercellular transport, gene unknown

955. r_3577_reverse
   palmitoyl-CoA [lipid particle] -> palmitoyl-CoA [cytoplasm]

956. panthetheine 4'-phosphate transport (r_1996)
   pantetheine 4'-phosphate [cytoplasm] -> pantetheine 4'-phosphate [mitochondrion]
   Note: Modeling reaction required for intercellular transport, gene unknown

957. r_1996_reverse
   pantetheine 4'-phosphate [mitochondrion] -> pantetheine 4'-phosphate [cytoplasm]

958. phenylacetaldehyde transport (r_2002)
   phenylacetaldehyde [cytoplasm] -> phenylacetaldehyde [extracellular]
   Note: Modeling reaction required for intercellular transport, gene unknown

959. r_2002_reverse
   phenylacetaldehyde [extracellular] -> phenylacetaldehyde [cytoplasm]

960. phenylacetaldehyde transport (r_2003)
   phenylacetaldehyde [cytoplasm] -> phenylacetaldehyde [mitochondrion]
   Note: Modeling reaction required for intercellular transport, gene unknown

961. r_2003_reverse
   phenylacetaldehyde [mitochondrion] -> phenylacetaldehyde [cytoplasm]

962. protoporphyrinogen IX transport (r_2022)
   protoporphyrinogen [cytoplasm] -> protoporphyrinogen [mitochondrion]
   Note: Modeling reaction required for intercellular transport, gene unknown

963. r_2022_reverse
   protoporphyrinogen [mitochondrion] -> protoporphyrinogen [cytoplasm]

964. PRPP transport (r_2023)
   PRPP [cytoplasm] -> PRPP [mitochondrion]
   Note: Modeling reaction required for intercellular transport, gene unknown

965. r_2023_reverse
   PRPP [mitochondrion] -> PRPP [cytoplasm]

966. quinolinate transport (r_2036)
   quinolinate [cytoplasm] -> quinolinate [mitochondrion]
   Note: Modeling reaction required for intercellular transport, gene unknown

967. r_2036_reverse
   quinolinate [mitochondrion] -> quinolinate [cytoplasm]

968. reduced thioredoxin transport (r_2037)
   TRX1 [cytoplasm] -> TRX1 [peroxisome]
   Note: Modeling reaction required for intercellular transport, gene unknown

969. r_2037_reverse
   TRX1 [peroxisome] -> TRX1 [cytoplasm]

970. S-adenosyl-L-homocysteine transport (r_2042)
   S-adenosyl-L-homocysteine [cytoplasm] -> S-adenosyl-L-homocysteine [mitochondrion]
   Note: Modeling reaction required for intercellular transport, gene unknown

971. r_2042_reverse
   S-adenosyl-L-homocysteine [mitochondrion] -> S-adenosyl-L-homocysteine [cytoplasm]

972. S-adenosyl-L-homocysteine transport, cytoplasm-ER membrane (r_3548)
   S-adenosyl-L-homocysteine [cytoplasm] -> S-adenosyl-L-homocysteine [endoplasmic reticulum membrane]
   Note: Modeling reaction required for intercellular transport, gene unknown

973. r_3548_reverse
   S-adenosyl-L-homocysteine [endoplasmic reticulum membrane] -> S-adenosyl-L-homocysteine [cytoplasm]

974. squalene transport (r_2053)
   squalene [cytoplasm] -> squalene [endoplasmic reticulum]
   Note: Modeling reaction required for intercellular transport, gene unknown

975. r_2053_reverse
   squalene [endoplasmic reticulum] -> squalene [cytoplasm]

976. squalene-2,3-epoxide transport (r_2054)
   (S)-2,3-epoxysqualene [endoplasmic reticulum] -> (S)-2,3-epoxysqualene [cytoplasm]
   Note: Modeling reaction required for intercellular transport, gene unknown

977. r_2054_reverse
   (S)-2,3-epoxysqualene [cytoplasm] -> (S)-2,3-epoxysqualene [endoplasmic reticulum]

978. succinate transport (r_2057)
   succinate [extracellular] -> succinate [cytoplasm]
   Note: Modeling reaction required for intercellular transport, gene unknown

979. r_2057_reverse
   succinate [cytoplasm] -> succinate [extracellular]

980. tetracosanoyl-CoA transport (r_2063)
   tetracosanoyl-CoA [cytoplasm] -> tetracosanoyl-CoA [endoplasmic reticulum]
   Note: Modeling reaction required for intercellular transport, gene unknown

981. r_2063_reverse
   tetracosanoyl-CoA [endoplasmic reticulum] -> tetracosanoyl-CoA [cytoplasm]

982. tetracosanoyl-CoA transport, cytoplasm-ER membrane (r_3523)
   tetracosanoyl-CoA [cytoplasm] -> tetracosanoyl-CoA [endoplasmic reticulum membrane]
   Note: Modeling reaction required for intercellular transport, gene unknown

983. r_3523_reverse
   tetracosanoyl-CoA [endoplasmic reticulum membrane] -> tetracosanoyl-CoA [cytoplasm]

984. r_3599_reverse
   tetracosanoyl-CoA [cytoplasm] -> tetracosanoyl-CoA [lipid particle]

985. tetracosanoyl-CoA transport, lipid particle-cytoplasm (r_3599)
   tetracosanoyl-CoA [lipid particle] -> tetracosanoyl-CoA [cytoplasm]
   Note: Modeling reaction required for intercellular transport, gene unknown

986. r_3614_reverse
   tetracosanoyl-CoA [cytoplasm] -> tetracosanoyl-CoA [cell envelope]

987. tetracosanoyl-CoA transport, cell envelope-cytoplasm (r_3614)
   tetracosanoyl-CoA [cell envelope] -> tetracosanoyl-CoA [cytoplasm]
   Note: Modeling reaction required for intercellular transport, gene unknown

988. trehalose transporter (r_2079)
   H+ [cytoplasm] + trehalose [cytoplasm] -> H+ [extracellular] + trehalose [extracellular]
   Genes: RHTO_00228
   Note: Included by getModelFromHomology

989. r_2079_reverse
   H+ [extracellular] + trehalose [extracellular] -> H+ [cytoplasm] + trehalose [cytoplasm]
   Genes: RHTO_00228

990. trehalose vacuolar transport (r_2080)
   trehalose [cytoplasm] -> trehalose [vacuole]
   Note: Modeling reaction required for intercellular transport, gene unknown

991. r_2080_reverse
   trehalose [vacuole] -> trehalose [cytoplasm]

992. tryptophol transport (r_2084)
   tryptophol [cytoplasm] -> tryptophol [extracellular]
   Note: Modeling reaction required for intercellular transport, gene unknown

993. r_2084_reverse
   tryptophol [extracellular] -> tryptophol [cytoplasm]

994. tryptophol transport (r_2085)
   tryptophol [cytoplasm] -> tryptophol [mitochondrion]
   Note: Modeling reaction required for intercellular transport, gene unknown

995. r_2085_reverse
   tryptophol [mitochondrion] -> tryptophol [cytoplasm]

996. xanthine transport (r_2101)
   9H-xanthine [extracellular] -> 9H-xanthine [cytoplasm]
   Note: Modeling reaction required for intercellular transport, gene unknown

997. r_2101_reverse
   9H-xanthine [cytoplasm] -> 9H-xanthine [extracellular]

998. xylitol transport (r_2105)
   xylitol [extracellular] -> xylitol [cytoplasm]
   Note: Modeling reaction required for intercellular transport, gene unknown

999. r_2105_reverse
   xylitol [cytoplasm] -> xylitol [extracellular]

1000. 14-demethyllanosterol transport (r_2136)
   14-demethyllanosterol [extracellular] -> 14-demethyllanosterol [cytoplasm]
   Note: Modeling reaction required for intercellular transport, gene unknown

1001. r_2136_reverse
   14-demethyllanosterol [cytoplasm] -> 14-demethyllanosterol [extracellular]

1002. butyrate (n-C4:0) transport (r_2190)
   butyrate [extracellular] -> butyrate [cytoplasm]
   Note: Modeling reaction required for intercellular transport, gene unknown

1003. butyrate (n-C4:0) transport, cytoplasm-peroxisome (r_2229)
   butyrate [cytoplasm] -> butyrate [peroxisome]
   Note: Modeling reaction required for intercellular transport, gene unknown

1004. r_2229_reverse
   butyrate [peroxisome] -> butyrate [cytoplasm]

1005. r_2190_reverse
   butyrate [cytoplasm] -> butyrate [extracellular]

1006. hexanoate (n-C6:0) transport (r_2191)
   hexanoate [extracellular] -> hexanoate [cytoplasm]
   Note: Modeling reaction required for intercellular transport, gene unknown

1007. hexanoate (n-C6:0) transport, cytoplasm-peroxisome (r_2230)
   hexanoate [cytoplasm] -> hexanoate [peroxisome]
   Note: Modeling reaction required for intercellular transport, gene unknown

1008. r_2230_reverse
   hexanoate [peroxisome] -> hexanoate [cytoplasm]

1009. r_2191_reverse
   hexanoate [cytoplasm] -> hexanoate [extracellular]

1010. octadecenoate (n-C18:1) transport (r_2192)
   oleate [extracellular] -> oleate [cytoplasm]
   Note: Modeling reaction required for intercellular transport, gene unknown

1011. octadecenoate (n-C18:1) transport, cytoplasm-peroxisome (r_2231)
   oleate [cytoplasm] -> oleate [peroxisome]
   Note: Modeling reaction required for intercellular transport, gene unknown

1012. r_2231_reverse
   oleate [peroxisome] -> oleate [cytoplasm]

1013. oleate transport, cytoplasm-ER membrane (r_3513)
   oleate [cytoplasm] -> oleate [endoplasmic reticulum membrane]
   Note: Modeling reaction required for intercellular transport, gene unknown

1014. r_3513_reverse
   oleate [endoplasmic reticulum membrane] -> oleate [cytoplasm]

1015. octadecenoate (n-C18:1) transport, cytoplasm-lipid particle (r_3574)
   oleate [cytoplasm] -> oleate [lipid particle]
   Note: Modeling reaction required for intercellular transport, gene unknown

1016. r_3574_reverse
   oleate [lipid particle] -> oleate [cytoplasm]

1017. r_2192_reverse
   oleate [cytoplasm] -> oleate [extracellular]

1018. r_3611_reverse
   oleate [cytoplasm] -> oleate [cell envelope]

1019. oleate transport, cell envelope-cytoplasm (r_3611)
   oleate [cell envelope] -> oleate [cytoplasm]
   Note: Modeling reaction required for intercellular transport, gene unknown

1020. malonyl-CoA transport, cytoplasm-ER membrane (r_3514)
   malonyl-CoA [cytoplasm] -> malonyl-CoA [endoplasmic reticulum membrane]
   Note: Modeling reaction required for intercellular transport, gene unknown

1021. r_3514_reverse
   malonyl-CoA [endoplasmic reticulum membrane] -> malonyl-CoA [cytoplasm]

1022. lauroyl-CoA transport, cytoplasm-ER membrane (r_3515)
   lauroyl-CoA [cytoplasm] -> lauroyl-CoA [endoplasmic reticulum membrane]
   Note: Modeling reaction required for intercellular transport, gene unknown

1023. r_3515_reverse
   lauroyl-CoA [endoplasmic reticulum membrane] -> lauroyl-CoA [cytoplasm]

1024. lauroyl-CoA transport, cytoplasm-lipid particle (r_3575)
   lauroyl-CoA [cytoplasm] -> lauroyl-CoA [lipid particle]
   Note: Modeling reaction required for intercellular transport, gene unknown

1025. r_3575_reverse
   lauroyl-CoA [lipid particle] -> lauroyl-CoA [cytoplasm]

1026. myristoyl-CoA transport, cytoplasm-ER membrane (r_3516)
   myristoyl-CoA [cytoplasm] -> myristoyl-CoA [endoplasmic reticulum membrane]
   Note: Modeling reaction required for intercellular transport, gene unknown

1027. r_3516_reverse
   myristoyl-CoA [endoplasmic reticulum membrane] -> myristoyl-CoA [cytoplasm]

1028. myristoyl-CoA transport, cytoplasm-lipid particle (r_3576)
   myristoyl-CoA [cytoplasm] -> myristoyl-CoA [lipid particle]
   Note: Modeling reaction required for intercellular transport, gene unknown

1029. r_3576_reverse
   myristoyl-CoA [lipid particle] -> myristoyl-CoA [cytoplasm]

1030. palmitoleoyl-CoA transport, cytoplasm-ER membrane (r_3518)
   palmitoleoyl-CoA(4-) [cytoplasm] -> palmitoleoyl-CoA(4-) [endoplasmic reticulum membrane]
   Note: Modeling reaction required for intercellular transport, gene unknown

1031. r_3518_reverse
   palmitoleoyl-CoA(4-) [endoplasmic reticulum membrane] -> palmitoleoyl-CoA(4-) [cytoplasm]

1032. palmitoleoyl-CoA transport, cytoplasm-lipid particle (r_3578)
   palmitoleoyl-CoA(4-) [cytoplasm] -> palmitoleoyl-CoA(4-) [lipid particle]
   Note: Modeling reaction required for intercellular transport, gene unknown

1033. r_3578_reverse
   palmitoleoyl-CoA(4-) [lipid particle] -> palmitoleoyl-CoA(4-) [cytoplasm]

1034. palmitoleoyl-CoA transport, cytoplasm-mitochondrial membrane (r_3670)
   palmitoleoyl-CoA(4-) [cytoplasm] -> palmitoleoyl-CoA(4-) [mitochondrial membrane]
   Note: Modeling reaction required for intercellular transport, gene unknown

1035. r_3670_reverse
   palmitoleoyl-CoA(4-) [mitochondrial membrane] -> palmitoleoyl-CoA(4-) [cytoplasm]

1036. stearoyl-CoA transport, cytoplasm-ER membrane (r_3519)
   stearoyl-CoA [cytoplasm] -> stearoyl-CoA [endoplasmic reticulum membrane]
   Note: Modeling reaction required for intercellular transport, gene unknown

1037. r_3519_reverse
   stearoyl-CoA [endoplasmic reticulum membrane] -> stearoyl-CoA [cytoplasm]

1038. stearoyl-CoA transport, cytoplasm-lipid particle (r_3579)
   stearoyl-CoA [cytoplasm] -> stearoyl-CoA [lipid particle]
   Note: Modeling reaction required for intercellular transport, gene unknown

1039. r_3579_reverse
   stearoyl-CoA [lipid particle] -> stearoyl-CoA [cytoplasm]

1040. oleoyl-CoA transport, cytoplasm-ER membrane (r_3520)
   oleoyl-CoA [cytoplasm] -> oleoyl-CoA [endoplasmic reticulum membrane]
   Note: Modeling reaction required for intercellular transport, gene unknown

1041. r_3520_reverse
   oleoyl-CoA [endoplasmic reticulum membrane] -> oleoyl-CoA [cytoplasm]

1042. oleoyl-CoA transport, cytoplasm-lipid particle (r_3580)
   oleoyl-CoA [cytoplasm] -> oleoyl-CoA [lipid particle]
   Note: Modeling reaction required for intercellular transport, gene unknown

1043. r_3580_reverse
   oleoyl-CoA [lipid particle] -> oleoyl-CoA [cytoplasm]

1044. oleoyl-CoA transport, cytoplasm-mitochondrial membrane (r_3671)
   oleoyl-CoA [cytoplasm] -> oleoyl-CoA [mitochondrial membrane]
   Note: Modeling reaction required for intercellular transport, gene unknown

1045. r_3671_reverse
   oleoyl-CoA [mitochondrial membrane] -> oleoyl-CoA [cytoplasm]

1046. icosanoyl-CoA transport, cytoplasm-ER membrane (r_3521)
   icosanoyl-CoA [cytoplasm] -> icosanoyl-CoA [endoplasmic reticulum membrane]
   Note: Modeling reaction required for intercellular transport, gene unknown

1047. r_3521_reverse
   icosanoyl-CoA [endoplasmic reticulum membrane] -> icosanoyl-CoA [cytoplasm]

1048. r_3612_reverse
   icosanoyl-CoA [cytoplasm] -> icosanoyl-CoA [cell envelope]

1049. icosanoyl-CoA transport, cell envelope-cytoplasm (r_3612)
   icosanoyl-CoA [cell envelope] -> icosanoyl-CoA [cytoplasm]
   Note: Modeling reaction required for intercellular transport, gene unknown

1050. docosanoyl-CoA transport, cytoplasm-ER membrane (r_3522)
   docosanoyl-CoA [cytoplasm] -> docosanoyl-CoA [endoplasmic reticulum membrane]
   Note: Modeling reaction required for intercellular transport, gene unknown

1051. r_3522_reverse
   docosanoyl-CoA [endoplasmic reticulum membrane] -> docosanoyl-CoA [cytoplasm]

1052. r_3598_reverse
   docosanoyl-CoA [cytoplasm] -> docosanoyl-CoA [lipid particle]

1053. docosanoyl-CoA transport, lipid particle-cytoplasm (r_3598)
   docosanoyl-CoA [lipid particle] -> docosanoyl-CoA [cytoplasm]
   Note: Modeling reaction required for intercellular transport, gene unknown

1054. r_3613_reverse
   docosanoyl-CoA [cytoplasm] -> docosanoyl-CoA [cell envelope]

1055. docosanoyl-CoA transport, cell envelope-cytoplasm (r_3613)
   docosanoyl-CoA [cell envelope] -> docosanoyl-CoA [cytoplasm]
   Note: Modeling reaction required for intercellular transport, gene unknown

1056. CTP transport, cytoplasm-ER membrane (r_3538)
   CTP [cytoplasm] -> CTP [endoplasmic reticulum membrane]
   Note: Modeling reaction required for intercellular transport, gene unknown

1057. r_3538_reverse
   CTP [endoplasmic reticulum membrane] -> CTP [cytoplasm]

1058. CDP-ethanolamine transport, cytoplasm-ER membrane (r_3541)
   CDP-ethanolamine [cytoplasm] -> CDP-ethanolamine [endoplasmic reticulum membrane]
   Note: Modeling reaction required for intercellular transport, gene unknown

1059. r_3541_reverse
   CDP-ethanolamine [endoplasmic reticulum membrane] -> CDP-ethanolamine [cytoplasm]

1060. CDP-choline transport, cytoplasm-ER membrane (r_3542)
   CDP-choline [cytoplasm] -> CDP-choline [endoplasmic reticulum membrane]
   Note: Modeling reaction required for intercellular transport, gene unknown

1061. r_3542_reverse
   CDP-choline [endoplasmic reticulum membrane] -> CDP-choline [cytoplasm]

1062. 1-phosphatidyl-1D-myo-inositol 4-phosphate (1-16:0, 2-18:1) transport, cell envelope-cytoplasm (r_3628)
   1-phosphatidyl-1D-myo-inositol 4-phosphate (1-16:0, 2-18:1) [cell envelope] -> 1-phosphatidyl-1D-myo-inositol 4-phosphate (1-16:0, 2-18:1) [cytoplasm]

1063. r_3628_reverse
   1-phosphatidyl-1D-myo-inositol 4-phosphate (1-16:0, 2-18:1) [cytoplasm] -> 1-phosphatidyl-1D-myo-inositol 4-phosphate (1-16:0, 2-18:1) [cell envelope]

1064. 1-phosphatidyl-1D-myo-inositol 4-phosphate (1-16:0, 2-18:1) transport, cell envelope-endoplasmic reticulum membrane (t_0652)
   1-phosphatidyl-1D-myo-inositol 4-phosphate (1-16:0, 2-18:1) [cell envelope] -> 1-phosphatidyl-1D-myo-inositol 4-phosphate (1-16:0, 2-18:1) [endoplasmic reticulum membrane]

1065. t_0652_reverse
   1-phosphatidyl-1D-myo-inositol 4-phosphate (1-16:0, 2-18:1) [endoplasmic reticulum membrane] -> 1-phosphatidyl-1D-myo-inositol 4-phosphate (1-16:0, 2-18:1) [cell envelope]

1066. 1-phosphatidyl-1D-myo-inositol 4-phosphate (1-18:0, 2-18:1) transport, cell envelope-cytoplasm (r_3630)
   1-phosphatidyl-1D-myo-inositol 4-phosphate (1-18:0, 2-18:1) [cell envelope] -> 1-phosphatidyl-1D-myo-inositol 4-phosphate (1-18:0, 2-18:1) [cytoplasm]

1067. r_3630_reverse
   1-phosphatidyl-1D-myo-inositol 4-phosphate (1-18:0, 2-18:1) [cytoplasm] -> 1-phosphatidyl-1D-myo-inositol 4-phosphate (1-18:0, 2-18:1) [cell envelope]

1068. 1-phosphatidyl-1D-myo-inositol 4-phosphate (1-18:0, 2-18:1) transport, cell envelope-endoplasmic reticulum membrane (t_0655)
   1-phosphatidyl-1D-myo-inositol 4-phosphate (1-18:0, 2-18:1) [cell envelope] -> 1-phosphatidyl-1D-myo-inositol 4-phosphate (1-18:0, 2-18:1) [endoplasmic reticulum membrane]

1069. t_0655_reverse
   1-phosphatidyl-1D-myo-inositol 4-phosphate (1-18:0, 2-18:1) [endoplasmic reticulum membrane] -> 1-phosphatidyl-1D-myo-inositol 4-phosphate (1-18:0, 2-18:1) [cell envelope]

1070. 1-phosphatidyl-1D-myo-inositol 3,5-bisphosphate (1-16:0, 2-18:1) transport, vacuolar membrane-cytoplasm (r_3658)
   1-phosphatidyl-1D-myo-inositol 3,5-bisphosphate (1-16:0, 2-18:1) [vacuolar membrane] -> 1-phosphatidyl-1D-myo-inositol 3,5-bisphosphate (1-16:0, 2-18:1) [cytoplasm]

1071. r_3658_reverse
   1-phosphatidyl-1D-myo-inositol 3,5-bisphosphate (1-16:0, 2-18:1) [cytoplasm] -> 1-phosphatidyl-1D-myo-inositol 3,5-bisphosphate (1-16:0, 2-18:1) [vacuolar membrane]

1072. 1-phosphatidyl-1D-myo-inositol 3,5-bisphosphate (1-16:0, 2-18:1) transport, vacuolar membrane-cell envelope (r_3953)
   1-phosphatidyl-1D-myo-inositol 3,5-bisphosphate (1-16:0, 2-18:1) [vacuolar membrane] -> 1-phosphatidyl-1D-myo-inositol 3,5-bisphosphate (1-16:0, 2-18:1) [cell envelope]

1073. r_3953_reverse
   1-phosphatidyl-1D-myo-inositol 3,5-bisphosphate (1-16:0, 2-18:1) [cell envelope] -> 1-phosphatidyl-1D-myo-inositol 3,5-bisphosphate (1-16:0, 2-18:1) [vacuolar membrane]

1074. 1-phosphatidyl-1D-myo-inositol 3,5-bisphosphate (1-18:0, 2-18:1) transport, vacuolar membrane-cytoplasm (r_3660)
   1-phosphatidyl-1D-myo-inositol 3,5-bisphosphate (1-18:0, 2-18:1) [vacuolar membrane] -> 1-phosphatidyl-1D-myo-inositol 3,5-bisphosphate (1-18:0, 2-18:1) [cytoplasm]